One subsystem of v4.1.2 (Halion1/dFBA-Y.lipo), a genome-scale metabolic model of Yarrowia lipolytica: 11 reactions and 12 genes.

- acetyl-CoA + ATP + bicarbonate → ADP + H+ + malonyl-CoA + phosphate in the cytoplasm. acetyl-CoA carboxylase, reaction (EC 6.3.4.14), encoded by YALI0E30591g and YALI0C11407g. KEGG R00742. Reaction included due to orthology and bidirectional BLAST with S. cerevisiae gene, added by getModelFromHomology
- S-adenosyl-L-methionine + 8-amino-7-oxononanoate ⇌ 7,8-diaminononanoate + S-adenosyl-4-methylthio-2-oxobutanoate in the cytoplasm. adenosylmethionine-8-amino-7-oxononanoate transaminase (EC 2.6.1.62), encoded by YALI0A08734g or YALI0C05709g. KEGG R03231. Reaction curated in iYali4.0
- ATP + CO2 + 7,8-diaminononanoate ⇌ ADP + dethiobiotin + 3 H+ + phosphate in the cytoplasm. dethiobiotin synthase (EC 6.3.3.3), encoded by YALIUNK1. KEGG R03182. Reaction curated in iYali4.0
- dethiobiotin + polysulphur ⇌ biotin + 2 H+ in the cytoplasm. biotin synthase (EC 2.8.1.6), encoded by YALI0D15400g. Reaction included due to orthology and bidirectional BLAST with S. cerevisiae gene, added by getModelFromHomology
- ATP + biotin + H+ → biotinyl-5'-AMP + diphosphate in the cytoplasm. biotin-[acetyl-CoA-carboxylase] ligase (EC 6.3.4.-, 6.3.4.10, 6.3.4.11, 6.3.4.15, 6.3.4.9), encoded by YALI0E30591g. PMID 9688262. KEGG R01074. Reaction included due to orthology and bidirectional BLAST with S. cerevisiae gene, added by getModelFromHomology
- acetyl-ACP + carboxyacetyl-ACP + H+ → CO2 + ACP1 + acetoacetyl-ACP in the mitochondrion. B-ketoacyl-ACP synthase (acetoacetyl-ACP) (EC 2.3.1.41), encoded by (YALI0F30679g and YALI0D14850g) or (YALI0F30679g and YALI0D24629g). PMID 8412701. Reaction included due to orthology and bidirectional BLAST with S. cerevisiae gene, added by getModelFromHomology, manual curated grRules
- H+ + NADPH + acetoacetyl-ACP → NADP(+) + 3-hydroxybutanoyl-ACP in the mitochondrion. 3-oxoacyl-ACP reductase (3-hydroxybutanoyl-ACP) (EC 1.1.1.100), encoded by YALI0C19965g or YALI0D05929g or YALI0F29975g. PMID 9388293. Reaction included due to orthology with S. cerevisiae gene, added by getModelFromHomology
- carboxyacetyl-ACP + H+ + butanoyl-ACP → CO2 + ACP1 + 3-oxo-hexanoyl-ACP in the mitochondrion. B-ketoacyl-ACP synthase (3-oxo-hexanoyl-ACP) (EC 2.3.1.41), encoded by (YALI0F30679g and YALI0D14850g) or (YALI0F30679g and YALI0D24629g). PMID 8412701. Reaction included due to orthology and bidirectional BLAST with S. cerevisiae gene, added by getModelFromHomology, manual curated grRules
- H+ + NADPH + 3-oxo-hexanoyl-ACP → NADP(+) + 3-hydroxyhexanoyl-ACP in the mitochondrion. 3-oxoacyl-ACP reductase (3-hydroxyhexanoyl-ACP) (EC 1.1.1.100), encoded by YALI0C19965g or YALI0D05929g or YALI0F29975g. PMID 9388293. Reaction included due to orthology with S. cerevisiae gene, added by getModelFromHomology
- carboxyacetyl-ACP + H+ + hexanoyl-ACP → CO2 + ACP1 + 3-oxo-octanoyl-ACP in the mitochondrion. B-ketoacyl-ACP synthase (3-oxo-octanoyl-ACP) (EC 2.3.1.41), encoded by (YALI0F30679g and YALI0D14850g) or (YALI0F30679g and YALI0D24629g). PMID 8412701. Reaction included due to orthology and bidirectional BLAST with S. cerevisiae gene, added by getModelFromHomology, manual curated grRules
- H+ + NADPH + 3-oxo-octanoyl-ACP → NADP(+) + 3-hydroxyoctanoyl-ACP in the mitochondrion. 3-oxoacyl-ACP reductase (3-hydroxyoctanoyl-ACP) (EC 1.1.1.100), encoded by YALI0C19965g or YALI0D05929g or YALI0F29975g. PMID 9388293. Reaction included due to orthology with S. cerevisiae gene, added by getModelFromHomology

Genes: YALI0E30591g, YALI0C11407g, YALI0A08734g, YALI0C05709g, YALI0D15400g, YALIUNK1, YALI0F30679g, YALI0D14850g, YALI0D24629g, YALI0C19965g, YALI0D05929g, YALI0F29975g

Subsystem: Biotin metabolism